Heme synthesis in Ruminococcaceae nov ERR1022449
Subsystem of AGORA2 Ruminococcaceae nov ERR1022449, a genome-scale metabolic model of Ruminococcaceae nov ERR1022449, version 2.01. It holds 5 reactions and 5 genes.

- Coproporphyrinogen III + 2 H+ + O2 => 2 CO2 + 2 H2O + Protoporphyrinogen IX in the cytosol. Coproporphyrinogen Oxidase (O2 Required) (EC 1.3.3.3), encoded by ERR1022449.contigs.RAST.CDS.1073. Rhea 18260; KEGG R03220; MetaNetX MNXR96880.
- L-Glutamate 1-semialdehyde <=> 5-Amino-4-oxopentanoate in the cytosol. glutamate-1-semialdehyde aminotransferase (EC 5.4.3.8), encoded by ERR1022449.contigs.RAST.CDS.1803. MetaNetX MNXR2422.
- 2 5-Amino-4-oxopentanoate => 2 H2O + H+ + Porphobilinogen in the cytosol. Porphobilinogen Synthase (EC 4.2.1.24), encoded by ERR1022449.contigs.RAST.CDS.1794. Rhea 24067; KEGG R00036; MetaNetX MNXR103095.
- H2O + 4 Porphobilinogen => Hydroxymethylbilane + 4 Ammonium in the cytosol. Hydroxymethylbilane Synthase (EC 2.5.1.61, 4.3.1.8), encoded by ERR1022449.contigs.RAST.CDS.1796. Rhea 13188; KEGG R00084; MetaNetX MNXR100658.
- Hydroxymethylbilane => H2O + Uroporphyrinogen III in the cytosol. Uroporphyrinogen-Iii Synthase (EC 4.2.1.75), encoded by ERR1022449.contigs.RAST.CDS.1795. KEGG R03165; MetaNetX MNXR105139.